A KEGG organism pathway
Organism: Microbacterium sp. PAMC21962 (Prokaryotes > Bacteria > Actinomycetota > Microbacterium)
The steps and any description are KEGG's general ones. This genome's genes are matched to them by orthology.
Only part of this genome's gene assignments is listed here.

[Reactions]
L-Threonine => 2-Oxobutanoate. L-Threonine <=> 2-Oxobutanoate + Ammonia (R00996, EC 4.3.1.19). Catalysed by threonine dehydratase: ilvA (KY498_05125).

Name of this pathway: Valine, leucine and isoleucine biosynthesis - Microbacterium sp. PAMC21962
KEGG pathway micp00290
Class: Metabolism > Amino acid metabolism

[Modules complete in this genome]
Isoleucine biosynthesis, threonine => 2-oxobutanoate => isoleucine (M00570)
